# Cardiolipin Biosynthesis CL(20:5(5Z,8Z,11Z,14Z,17Z)/22:6(4Z,7Z,10Z,13Z,16Z,19Z)/18:2(9Z,12Z)/14:0) (SMP0287398)

Organism: Homo sapiens
Category: Metabolite Pathway / Metabolic

## Summary
Cardiolipin (CL) is an important component of the inner mitochondrial membrane where it constitutes about 20% of the total lipid composition. It is essential for the optimal function of numerous enzymes that are involved in mitochondrial energy metabolism (Wikipedia). Cardiolipin biosynthesis occurs mainly in the mitochondria, but there also exists an alternative synthesis route for CDP-diacylglycerol that takes place in the endoplasmic reticulum. This second route may supplement this pathway. All membrane-localized enzymes are coloured dark green in the image. First, dihydroxyacetone phosphate (or glycerone phosphate) from glycolysis is used by the cytosolic enzyme glycerol-3-phosphate dehydrogenase [NAD(+)] to synthesize sn-glycerol 3-phosphate. Second, the mitochondrial outer membrane enzyme glycerol-3-phosphate acyltransferase esterifies an acyl-group to the sn-1 position of sn-glycerol 3-phosphate to form 1-acyl-sn-glycerol 3-phosphate (lysophosphatidic acid or LPA). Third, the enzyme 1-acyl-sn-glycerol-3-phosphate acyltransferase converts LPA into phosphatidic acid (PA or 1,2-diacyl-sn-glycerol 3-phosphate) by esterifying an acyl-group to the sn-2 position of the glycerol backbone. PA is then transferred to the inner mitochondrial membrane to continue cardiolipin synthesis. Fourth, magnesium-dependent phosphatidate cytidylyltransferase catalyzes the conversion of PA into CDP-diacylglycerol. Fifth, CDP-diacylglycerol--glycerol-3-phosphate 3-phosphatidyltransferase synthesizes phosphatidylglycerophosphate (PGP). Sixth, phosphatidylglycerophosphatase and protein-tyrosine phosphatase dephosphorylates PGP to form phosphatidylglycerol (PG). Last, cardiolipin synthase catalyzes the synthesis of cardiolipin by transferring a phosphatidyl group from a second CDP-diacylglycerol to PG. It requires a divalent metal cation cofactor.

## Proteins
Glycerol-3-phosphate dehydrogenase [NAD(+)], cytoplasmic (GPD1, P21695); 1-Acyl-sn-glycerol-3-phosphate acyltransferase epsilon (AGPAT5, Q9NUQ2); Phosphatidate cytidylyltransferase 2 (CDS2, O95674); CDP-diacylglycerol--glycerol-3-phosphate 3-phosphatidyltransferase, mitochondrial (PGS1, Q32NB8); Phosphatidylglycerophosphatase and protein-tyrosine phosphatase 1 (PTPMT1, Q8WUK0); Cardiolipin synthase (CRLS1, Q9UJA2); Glycerol-3-phosphate acyltransferase

## Genes in the diagram
GPAM

## Metabolites
Coenzyme A; Cytidine monophosphate; Cytidine triphosphate; Dihydroxyacetone phosphate; Docosahexaenoyl-CoA; Eicosapentaenoyl-CoA; Glycerol 3-phosphate; Hydrogen Ion; LysoPA(20:5(5Z,8Z,11Z,14Z,17Z)/0:0); NAD; NADH; PA(20:5(5Z,8Z,11Z,14Z,17Z)/22:6(4Z,7Z,10Z,13Z,16Z,19Z)); PG(16:0/16:0); Phosphate; Pyrophosphate; Water

## Reactions among these elements
1. Dihydroxyacetone phosphate + NADH => Glycerol 3-phosphate + NAD; catalysed by Glycerol-3-phosphate dehydrogenase [NAD(+)], cytoplasmic (GPD1)
2. Eicosapentaenoyl-CoA + Glycerol 3-phosphate => Coenzyme A + LysoPA(20:5(5Z,8Z,11Z,14Z,17Z)/0:0); catalysed by Glycerol-3-phosphate acyltransferase (GPAM)
3. LysoPA(20:5(5Z,8Z,11Z,14Z,17Z)/0:0) + Docosahexaenoyl-CoA => Coenzyme A + PA(20:5(5Z,8Z,11Z,14Z,17Z)/22:6(4Z,7Z,10Z,13Z,16Z,19Z)); catalysed by 1-Acyl-sn-glycerol-3-phosphate acyltransferase epsilon

## References
PMID 16678169, PMID 21173190, PMID 22409430, PMID 16460752, PMID 24549054, PMID 7772607, PMID 14702039, PMID 17974005